Path2Models BMID000000140547: Fatty acid biosynthesis
Organism: Prosthecochloris aestuarii (strain DSM 271 / SK 413)
43 reactions and 13 genes.
The model assigns no subsystems; reactions are grouped by the KEGG pathway of their KEGG reaction, so a group may be only a fragment of its pathway. Arrows are two-way because the pipeline did not curate directions.

reaction | equation | compartment | EC | gene rule | PMID
R07765 | H(+) + NADH(2-) + (2E)-Octadecenoyl-[acp] <-> Octadecanoyl-[acyl-carrier protein] + NAD(+) | intracellular | 1.3.1.93 | Paes_1678 | -
Hexadecanoyl-[acyl-carrier protein]:malonyl-CoA C-acyltransferase(decarboxylating, oxoacyl- and enoyl-reducing) | H(+) + NADH(2-) + trans-Hexadec-2-enoyl-[acp] <-> NAD(+) + palmitoyl-[acyl-carrier protein] | intracellular | 1.3.1.9, 2.3.1.86 | Paes_1678 | -
R07762 | CO(2) + 3-Oxostearoyl-[acp] + holo-[acyl-carrier protein] <-> carboxyacetyl-[acyl-carrier protein] + palmitoyl-[acyl-carrier protein] | intracellular | 2.3.1.179, 2.3.1.199, 2.3.1.41 | Paes_0173 | -
Hexadecanoyl-[acyl-carrier protein:malonyl-CoA C-acyltransferase(decarboxylating, oxoacyl- and enoyl-reducing and thioester-hydrolysing) | H(+) + trans-Hexadec-2-enoyl-[acp] + NADPH <-> NADP(+) + palmitoyl-[acyl-carrier protein] | intracellular | 1.3.1.10, 2.3.1.85 | Paes_1678 | -
R07763 | H(+) + 3-Oxostearoyl-[acp] + NADPH <-> 3-Hydroxyoctadecanoyl-[acp] + NADP(+) | intracellular | 1.1.1.100 | Paes_0175 or Paes_1048 | -
(3R)-3-Hydroxypalmitoyl-[acyl-carrier-protein]:NADP+ oxidoreductase | H(+) + 3-oxopalmitoyl-[acyl-carrier protein] + NADPH <-> (3R)-3-Hydroxypalmitoyl-[acyl-carrier protein] + NADP(+) | intracellular | 1.1.1.100, 2.3.1.85, 2.3.1.86 | Paes_0175 or Paes_1048 | -
(3R)-3-Hydroxypalmitoyl-[acyl-carrier-protein] hydro-lyase | H2O + trans-Hexadec-2-enoyl-[acp] <-> (3R)-3-Hydroxypalmitoyl-[acyl-carrier protein] | intracellular | 2.3.1.85, 2.3.1.86, 4.2.1.59, 4.2.1.61 | Paes_0499 | -
(3R)-3-Hydroxytetradecanoyl-[acyl-carrier-protein]:NADP+ oxidoreductase | H(+) + 3-Oxotetradecanoyl-[acp] + NADPH <-> (3R)-3-Hydroxytetradecanoyl-[acyl-carrier protein] + NADP(+) | intracellular | 1.1.1.100, 2.3.1.85, 2.3.1.86 | Paes_0175 or Paes_1048 | -
(3R)-3-Hydroxypalmitoyl-[acyl-carrier-protein] hydro-lyase | H2O + trans-Tetradec-2-enoyl-[acp] <-> (3R)-3-Hydroxytetradecanoyl-[acyl-carrier protein] | intracellular | 2.3.1.85, 2.3.1.86, 4.2.1.59, 4.2.1.61 | Paes_0499 | -
(3R)-3-Hydroxydodecanoyl-[acyl-carrier-protein]:NADP+ oxidoreductase | H(+) + 3-Oxododecanoyl-[acp] + NADPH <-> (R)-3-Hydroxydodecanoyl-[acp] + NADP(+) | intracellular | 1.1.1.100, 2.3.1.85, 2.3.1.86 | Paes_0175 or Paes_1048 | -
(3R)-3-Hydroxybutanoyl-[acyl-carrier-protein] hydro-lyase | H2O + trans-Dodec-2-enoyl-[acp] <-> (R)-3-Hydroxydodecanoyl-[acp] | intracellular | 2.3.1.85, 2.3.1.86, 4.2.1.58, 4.2.1.59, 4.2.1.60, 4.2.1.61 | Paes_0499 | -
(3R)-3-Hydroxydecanoyl-[acyl-carrier-protein]:NADP+ oxidoreductase | H(+) + 3-Oxodecanoyl-[acp] + NADPH <-> (3R)-3-Hydroxydecanoyl-[acyl-carrier protein] + NADP(+) | intracellular | 1.1.1.100, 2.3.1.85, 2.3.1.86 | Paes_0175 or Paes_1048 | -
(3R)-3-Hydroxybutanoyl-[acyl-carrier-protein] hydro-lyase | H2O + trans-Dec-2-enoyl-[acp] <-> (3R)-3-Hydroxydecanoyl-[acyl-carrier protein] | intracellular | 2.3.1.85, 2.3.1.86, 4.2.1.58, 4.2.1.59, 4.2.1.60, 4.2.1.61 | Paes_0499 | -
(3R)-3-Hydroxyoctanoyl-[acyl-carrier-protein]:NADP+ oxidoreductase | H(+) + 3-Oxooctanoyl-[acp] + NADPH <-> (3R)-3-Hydroxyoctanoyl-[acyl-carrier protein] + NADP(+) | intracellular | 1.1.1.100, 2.3.1.85, 2.3.1.86 | Paes_0175 or Paes_1048 | -
(3R)-3-Hydroxybutanoyl-[acyl-carrier-protein] hydro-lyase | H2O + trans-Oct-2-enoyl-[acp] <-> (3R)-3-Hydroxyoctanoyl-[acyl-carrier protein] | intracellular | 2.3.1.85, 2.3.1.86, 4.2.1.58, 4.2.1.59, 4.2.1.61 | Paes_0499 | -
(3R)-3-Hydroxyhexanoyl-[acyl-carrier-protein]:NADP+ oxidoreductase | H(+) + 3-Oxohexanoyl-[acp] + NADPH <-> (R)-3-Hydroxyhexanoyl-[acp] + NADP(+) | intracellular | 1.1.1.100, 2.3.1.85, 2.3.1.86 | Paes_0175 or Paes_1048 | -
(3R)-3-Hydroxybutanoyl-[acyl-carrier-protein] hydro-lyase | H2O + trans-Hex-2-enoyl-[acp] <-> (R)-3-Hydroxyhexanoyl-[acp] | intracellular | 2.3.1.85, 2.3.1.86, 4.2.1.58, 4.2.1.59 | Paes_0499 | -
(3R)-3-Hydroxybutanoyl-[acyl-carrier protein]:NADP+ oxidoreductase | H(+) + acetoacetyl-[acyl-carrier protein] + NADPH <-> NADP(+) + (3R)-3-Hydroxybutanoyl-[acyl-carrier protein] | intracellular | 1.1.1.100, 2.3.1.85, 2.3.1.86 | Paes_0175 or Paes_1048 | -
(3R)-3-Hydroxybutanoyl-[acyl-carrier-protein] hydro-lyase | H2O + But-2-enoyl-[acyl-carrier protein] <-> (3R)-3-Hydroxybutanoyl-[acyl-carrier protein] | intracellular | 4.2.1.58, 4.2.1.59 | Paes_0499 | -
Tetradecanoyl-[acyl-carrier protein]:malonyl-CoA C-acyltransferase(decarboxylating, oxoacyl- and enoyl-reducing and thioester-hydrolysing) | H(+) + trans-Tetradec-2-enoyl-[acp] + NADPH <-> NADP(+) + myristoyl-[acyl-carrier protein] | intracellular | 1.3.1.10, 2.3.1.85 | Paes_1678 | -
Tetradecanoyl-[acyl-carrier protein]:malonyl-[acyl-carrier-protein] C-acyltransferase (decarboxylating) | CO(2) + 3-oxopalmitoyl-[acyl-carrier protein] + holo-[acyl-carrier protein] <-> carboxyacetyl-[acyl-carrier protein] + myristoyl-[acyl-carrier protein] | intracellular | 2.3.1.179, 2.3.1.180, 2.3.1.41, 2.3.1.85, 2.3.1.86 | Paes_0173 | -
Acyl-[acyl-carrier-protein]:malonyl-[acyl-carrier-protein] C-acyltransferase (decarboxylating) | acetyl-[acyl-carrier protein] + carboxyacetyl-[acyl-carrier protein] <-> acetoacetyl-[acyl-carrier protein] + CO(2) + holo-[acyl-carrier protein] | intracellular | 2.3.1.179, 2.3.1.180, 2.3.1.41, 2.3.1.85, 2.3.1.86 | Paes_0177 or Paes_0173 | -
acetyl-CoA:[acyl-carrier-protein] S-acetyltransferase | CoA + acetyl-[acyl-carrier protein] <-> acetyl-CoA(4-) + holo-[acyl-carrier protein] | intracellular | 2.3.1.179, 2.3.1.180, 2.3.1.38, 2.3.1.41, 2.3.1.85, 2.3.1.86 | Paes_0177 | -
dodecanoyl-[acyl-carrier-protein]:malonyl-[acyl-carrier-protein] C-acyltransferase (decarboxylating) | CO(2) + 3-Oxotetradecanoyl-[acp] + holo-[acyl-carrier protein] <-> carboxyacetyl-[acyl-carrier protein] + a dodecanoyl-[acp] | intracellular | 2.3.1.179, 2.3.1.180, 2.3.1.41, 2.3.1.85, 2.3.1.86 | Paes_0173 | -
Dodecanoyl-[acyl-carrier protein]:malonyl-CoA C-acyltransferase(decarboxylating, oxoacyl- and enoyl-reducing) | H(+) + NADH(2-) + trans-Dodec-2-enoyl-[acp] <-> a dodecanoyl-[acp] + NAD(+) | intracellular | 1.3.1.9, 2.3.1.86 | Paes_1678 | -
Dodecanoyl-[acyl-carrier protein]: malonyl-CoA C-acyltransferase(decarboxylating, oxoacyl- and enoyl-reducing and thioester-hydrolysing) | H(+) + trans-Dodec-2-enoyl-[acp] + NADPH <-> NADP(+) + a dodecanoyl-[acp] | intracellular | 1.3.1.10, 2.3.1.85 | Paes_1678 | -
Dodecanoyl-[acyl-carrier-protein] hydrolase | H2O + a dodecanoyl-[acp] <-> H(+) + laurate + holo-[acyl-carrier protein] | intracellular | 3.1.2.14, 3.1.2.21 | - | -
Decanoyl-[acyl-carrier protein]:malonyl-[acyl-carrier-protein] C-acyltransferase (decarboxylating) | CO(2) + 3-Oxododecanoyl-[acp] + holo-[acyl-carrier protein] <-> decanoyl-[acyl-carrier protein] + carboxyacetyl-[acyl-carrier protein] | intracellular | 2.3.1.179, 2.3.1.180, 2.3.1.41, 2.3.1.85, 2.3.1.86 | Paes_0173 | -
Decanoyl-[acyl-carrier protein]:malonyl-CoA C-acyltransferase(decarboxylating, oxoacyl- and enoyl-reducing) | H(+) + NADH(2-) + trans-Dec-2-enoyl-[acp] <-> decanoyl-[acyl-carrier protein] + NAD(+) | intracellular | 1.3.1.9, 2.3.1.86 | Paes_1678 | -
Decanoyl-[acyl-carrier protein]:malonyl-CoA C-acyltransferase(decarboxylating, oxoacyl- and enoyl-reducing and thioester-hydrolysing) | H(+) + trans-Dec-2-enoyl-[acp] + NADPH <-> decanoyl-[acyl-carrier protein] + NADP(+) | intracellular | 1.3.1.10, 2.3.1.85 | Paes_1678 | -
Octanoyl-[acyl-carrier protein]:malonyl-CoA C-acyltransferase(decarboxylating, oxoacyl- and enoyl-reducing and thioester-hydrolysing) | H(+) + trans-Oct-2-enoyl-[acp] + NADPH <-> NADP(+) + octanoyl-[acyl-carrier protein] | intracellular | 1.3.1.10, 2.3.1.85 | Paes_1678 | -
Hexanoyl-[acyl-carrier protein]:oxoacyl- and enoyl-reducing and thioester-hydrolysing) | H(+) + trans-Hex-2-enoyl-[acp] + NADPH <-> Hexanoyl-[acp] + NADP(+) | intracellular | 1.3.1.10, 2.3.1.85 | Paes_1678 | -
hexanoyl-[acyl-carrier protein]:malonyl-[acyl-carrier-protein] C-acyltransferase (decarboxylating) | CO(2) + 3-Oxooctanoyl-[acp] + holo-[acyl-carrier protein] <-> carboxyacetyl-[acyl-carrier protein] + Hexanoyl-[acp] | intracellular | 2.3.1.179, 2.3.1.180, 2.3.1.41, 2.3.1.85, 2.3.1.86 | Paes_0173 | -
Hexanoyl-[acyl-carrier protein]:malonyl-CoA C-acyltransferase(decarboxylating, oxoacyl- and enoyl-reducing) | H(+) + NADH(2-) + trans-Hex-2-enoyl-[acp] <-> Hexanoyl-[acp] + NAD(+) | intracellular | 1.3.1.9, 2.3.1.86 | Paes_1678 | -
Tetradecanoyl-[acyl-carrier protein]:malonyl-CoA C-acyltransferase(decarboxylating, oxoacyl- and enoyl-reducing) | H(+) + NADH(2-) + trans-Tetradec-2-enoyl-[acp] <-> myristoyl-[acyl-carrier protein] + NAD(+) | intracellular | 1.3.1.9, 2.3.1.86 | Paes_1678 | -
Octanoyl-[acyl-carrier protein]:malonyl-CoA C-acyltransferase(decarboxylating, oxoacyl- and enoyl-reducing) | H(+) + NADH(2-) + trans-Oct-2-enoyl-[acp] <-> NAD(+) + octanoyl-[acyl-carrier protein] | intracellular | 1.3.1.9, 2.3.1.86 | Paes_1678 | -
Butyryl-[acyl-carrier protein]:malonyl-CoA C-acyltransferase(decarboxylating, oxoacyl- and enoyl-reducing) | H(+) + NADH(2-) + But-2-enoyl-[acyl-carrier protein] <-> Butyryl-[acp] + NAD(+) | intracellular | 1.3.1.9, 2.3.1.86 | Paes_1678 | -
butyryl-[acyl-carrier protein]:malonyl-[acyl-carrier-protein] C-acyltransferase (decarboxylating) | CO(2) + 3-Oxohexanoyl-[acp] + holo-[acyl-carrier protein] <-> carboxyacetyl-[acyl-carrier protein] + Butyryl-[acp] | intracellular | 2.3.1.179, 2.3.1.180, 2.3.1.41, 2.3.1.85, 2.3.1.86 | Paes_0173 | -
Butyryl-[acyl-carrier protein]:malonyl-CoA C-acyltransferase(decarboxylating, oxoacyl- and enoyl-reducing and thioester-hydrolysing) | H(+) + But-2-enoyl-[acyl-carrier protein] + NADPH <-> Butyryl-[acp] + NADP(+) | intracellular | 1.3.1.10 | Paes_1678 | -
Octanoyl-[acyl-carrier protein]:malonyl-[acyl-carrier-protein] C-acyltransferase (decarboxylating) | CO(2) + 3-Oxodecanoyl-[acp] + holo-[acyl-carrier protein] <-> carboxyacetyl-[acyl-carrier protein] + octanoyl-[acyl-carrier protein] | intracellular | 2.3.1.179, 2.3.1.180, 2.3.1.41, 2.3.1.85, 2.3.1.86 | Paes_0173 | -
Malonyl-CoA:[acyl-carrier-protein] S-malonyltransferase | CoA + carboxyacetyl-[acyl-carrier protein] <-> malonyl-CoA(5-) + holo-[acyl-carrier protein] | intracellular | 2.3.1.0, 2.3.1.39, 2.3.1.85, 2.3.1.86 | Paes_0176 | -
Acetyl-CoA:carbon-dioxide ligase (ADP-forming) | H(+) + malonyl-CoA(5-) + ADP + phosphate <-> acetyl-CoA(4-) + ATP + bicarbonate | intracellular | 6.4.1.2 | Paes_0290 or Paes_0291 or Paes_0294 or Paes_1839 | -
Palmitate:CoA ligase (AMP-forming) | diphosphate(3-) + AMP + palmitoyl-CoA <-> palmitate + CoA + ATP | intracellular | 6.2.1.12, 6.2.1.3 | Paes_1021 or Paes_1052 | -